starch degradation II in an organism or community that the file does not name
Subsystem of GCA_003086385 (mjrimon/Sulfolobus-panGEM), a genome-scale metabolic model of an organism or community that the file does not name. It holds 8 reactions and 2 genes.
The model file names no subsystems; reactions are grouped by the subsystem or pathway that their identifiers have in BiGG, VMH, KEGG or MetaCyc, so a group may be only a fragment of its pathway.

1. Amylomaltase (maltotriose), EC 3.2.1.33, 2.4.1.25, 2.4.1.3
   Maltose + Amylotriose <-> D-Glucose + Maltotetraose  (cytosol)
   Genes: gp_WP_011278046_1

2. Amylomaltase (maltotetraose), EC 3.2.1.33, 2.4.1.25, 2.4.1.3
   Maltose + Maltotetraose <-> D-Glucose + Maltopentaose  (cytosol)
   Genes: gp_WP_011278046_1

3. Amylomaltase (maltopentaose), EC 3.2.1.33, 2.4.1.25, 2.4.1.3
   Maltose + Maltopentaose <-> D-Glucose + Maltohexaose  (cytosol)
   Genes: gp_WP_011278046_1

4. Amylomaltase (maltohexaose), EC 3.2.1.33, 2.4.1.25, 2.4.1.3
   Maltose + Maltohexaose <-> D-Glucose + Maltoheptaose  (cytosol)
   Genes: gp_WP_011278046_1

5. alpha or beta glcosidase (acting on maltotridecaose), EC 3.2.1.1
   Maltotridecaose-e0 + 6 H2O -> D-Glucose + 6 Maltose  (extracellular space)
   Genes: gp_WP_011278049_1

6. alpha or beta glcosidase (acting on maltooctaose), EC 3.2.1.1
   3 H2O + Maltooctaose-e0 -> 4 Maltose  (extracellular space)
   Genes: gp_WP_011278049_1

7. alpha or beta glcosidase (acting on maltohexose), EC 3.2.1.1
   2 H2O + Maltohexaose-e0 -> 3 Maltose  (extracellular space)
   Genes: gp_WP_011278049_1

8. alpha or beta glcosidase (acting on maltoundecaose), EC 3.2.1.1
   5 H2O + Maltoundecaose-e0 -> D-Glucose + 5 Maltose  (extracellular space)
   Genes: gp_WP_011278049_1

Genes: gp_WP_011278046_1, gp_WP_011278049_1